Model Exported from COBRA Toolbox (emilpaulitz/PCM): MetaCyc:pyrimidine deoxyribonucleotides de novo biosynthesis I
Organism: an organism or community that the file does not name
20 reactions and 3 genes.

1. ATP:dTDP phosphotransferase (R02093_EXP_1), EC 2.7.4.6
   Adenosine 5-triphosphate + H+, proton + dTDP + 0.0486281 prot_O49203 -> Adenosine 5-diphosphate + dTTP  (chloroplast)
   Genes: At4g11010

2. ATP:dTDP phosphotransferase (reversible) (R02093_REV_EXP_1), EC 2.7.4.6
   Adenosine 5-diphosphate + dTTP + 0.00342846 prot_O49203 -> Adenosine 5-triphosphate + H+, proton + dTDP  (chloroplast)
   Genes: At4g11010

3. ATP:dTDP phosphotransferase (R02093_EXP_2), EC 2.7.4.6
   Adenosine 5-triphosphate + H+, proton + dTDP + 0.0487018 prot_Q8LAH8 -> Adenosine 5-diphosphate + dTTP  (chloroplast)
   Genes: At4g23900

4. ATP:dTDP phosphotransferase (reversible) (R02093_REV_EXP_2), EC 2.7.4.6
   Adenosine 5-diphosphate + dTTP + 0.00343365 prot_Q8LAH8 -> Adenosine 5-triphosphate + H+, proton + dTDP  (chloroplast)
   Genes: At4g23900

5. ATP:dTDP phosphotransferase (R02093_EXP_3), EC 2.7.4.6
   Adenosine 5-triphosphate + H+, proton + dTDP + 0.0482804 prot_O64903 -> Adenosine 5-diphosphate + dTTP  (chloroplast)
   Genes: At5g63310

6. ATP:dTDP phosphotransferase (reversible) (R02093_REV_EXP_3), EC 2.7.4.6
   Adenosine 5-diphosphate + dTTP + 0.00340394 prot_O64903 -> Adenosine 5-triphosphate + H+, proton + dTDP  (chloroplast)
   Genes: At5g63310

7. ATP:dTMP phosphotransferase (R02094), EC 2.7.4.12, 2.7.4.9
   Adenosine 5-triphosphate + H+, proton + dTMP + 0.447799 prot_standard -> Adenosine 5-diphosphate + dTDP  (chloroplast)
   Note: Imported from aragem model, gpr from Uniprot

8. ATP:dCDP phosphotransferase (reversible) (R02326_REV_EXP_1), EC 2.7.4.6
   Adenosine 5-diphosphate + dCTP + 0.00342846 prot_O49203 -> Adenosine 5-triphosphate + H+, proton + dCDP  (chloroplast)
   Genes: At4g11010

9. ATP:dCDP phosphotransferase (R02326_EXP_1), EC 2.7.4.6
   Adenosine 5-triphosphate + H+, proton + dCDP + 0.0674371 prot_O49203 -> Adenosine 5-diphosphate + dCTP  (chloroplast)
   Genes: At4g11010

10. ATP:dCDP phosphotransferase (reversible) (R02326_REV_EXP_2), EC 2.7.4.6
   Adenosine 5-diphosphate + dCTP + 0.00343365 prot_Q8LAH8 -> Adenosine 5-triphosphate + H+, proton + dCDP  (chloroplast)
   Genes: At4g23900

11. ATP:dCDP phosphotransferase (R02326_EXP_2), EC 2.7.4.6
   Adenosine 5-triphosphate + H+, proton + dCDP + 0.0675393 prot_Q8LAH8 -> Adenosine 5-diphosphate + dCTP  (chloroplast)
   Genes: At4g23900

12. ATP:dCDP phosphotransferase (reversible) (R02326_REV_EXP_3), EC 2.7.4.6
   Adenosine 5-diphosphate + dCTP + 0.00340394 prot_O64903 -> Adenosine 5-triphosphate + H+, proton + dCDP  (chloroplast)
   Genes: At5g63310

13. ATP:dCDP phosphotransferase (R02326_EXP_3), EC 2.7.4.6
   Adenosine 5-triphosphate + H+, proton + dCDP + 0.0669549 prot_O64903 -> Adenosine 5-diphosphate + dCTP  (chloroplast)
   Genes: At5g63310

14. ATP:dUDP phosphotransferase (reversible) (R02331_REV_EXP_1), EC 2.7.4.6
   Adenosine 5-diphosphate + dUTP + 0.00342846 prot_O49203 -> Adenosine 5-triphosphate + dUDP  (chloroplast)
   Genes: At4g11010

15. ATP:dUDP phosphotransferase (R02331_EXP_1), EC 2.7.4.6
   Adenosine 5-triphosphate + dUDP + 0.00342846 prot_O49203 -> Adenosine 5-diphosphate + dUTP  (chloroplast)
   Genes: At4g11010

16. ATP:dUDP phosphotransferase (reversible) (R02331_REV_EXP_2), EC 2.7.4.6
   Adenosine 5-diphosphate + dUTP + 0.00343365 prot_Q8LAH8 -> Adenosine 5-triphosphate + dUDP  (chloroplast)
   Genes: At4g23900

17. ATP:dUDP phosphotransferase (R02331_EXP_2), EC 2.7.4.6
   Adenosine 5-triphosphate + dUDP + 0.00343365 prot_Q8LAH8 -> Adenosine 5-diphosphate + dUTP  (chloroplast)
   Genes: At4g23900

18. ATP:dUDP phosphotransferase (reversible) (R02331_REV_EXP_3), EC 2.7.4.6
   Adenosine 5-diphosphate + dUTP + 0.00340394 prot_O64903 -> Adenosine 5-triphosphate + dUDP  (chloroplast)
   Genes: At5g63310

19. ATP:dUDP phosphotransferase (R02331_EXP_3), EC 2.7.4.6
   Adenosine 5-triphosphate + dUDP + 0.00340394 prot_O64903 -> Adenosine 5-diphosphate + dUTP  (chloroplast)
   Genes: At5g63310

20. dUTP nucleotidohydrolase (R02100), EC 3.6.1.23
   H2O, water + H+, proton + dUTP + 0.447799 prot_standard -> Diphosphate, Pyrophosphate + dUMP  (chloroplast)
   Note: Evidence and GPR from Uniprot or BRENDA